A KEGG organism pathway
Organism: Chlamydia trachomatis L2b/UCH-2 (Prokaryotes > Bacteria > Chlamydiota > Chlamydia)
Derived from the reference map by orthology, which does not show that the pathway is active here.

## Reaction sequence 1
1) beta-D-Glucose 6-phosphate => D-Glucono-1,5-lactone 6-phosphate. beta-D-Glucose 6-phosphate + NADP+ <=> D-Glucono-1,5-lactone 6-phosphate + NADPH + H+ (R02736, EC 1.1.1.363, 1.1.1.49). Catalysed by glucose-6-phosphate 1-dehydrogenase: L2BUCH2_00186. Alternatively: beta-D-Glucose 6-phosphate + NAD+ <=> D-Glucono-1,5-lactone 6-phosphate + NADH + H+ (R10907, EC 1.1.1.363). Catalysed by glucose-6-phosphate 1-dehydrogenase: L2BUCH2_00186.
2) D-Glucono-1,5-lactone 6-phosphate => 6-Phospho-D-gluconate. D-Glucono-1,5-lactone 6-phosphate + H2O <=> 6-Phospho-D-gluconate (R02035, EC 3.1.1.31). Catalysed by 6-phosphogluconolactonase: L2BUCH2_00187.
3) 6-Phospho-D-gluconate => D-Ribulose 5-phosphate. 6-Phospho-D-gluconate + NADP+ <=> D-Ribulose 5-phosphate + CO2 + NADPH + H+ (R01528, EC 1.1.1.44). Catalysed by 6-phosphogluconate dehydrogenase: L2BUCH2_00066. Alternatively: 6-Phospho-D-gluconate + NAD+ <=> D-Ribulose 5-phosphate + CO2 + NADH + H+ (R10221, EC 1.1.1.343). Catalysed by 6-phosphogluconate dehydrogenase: L2BUCH2_00066.
4) D-Ribulose 5-phosphate <=> D-Xylulose 5-phosphate (R01529, EC 5.1.3.1). Catalysed by ribulose-phosphate 3-epimerase: L2BUCH2_00123.
5) From the product of step 3: D-Ribulose 5-phosphate <=> D-Ribose 5-phosphate. D-Ribose 5-phosphate <=> D-Ribulose 5-phosphate (R01056, EC 5.3.1.6). Catalysed by ribose 5-phosphate isomerase A: L2BUCH2_00216.
6) D-Ribose 5-phosphate + D-Xylulose 5-phosphate <=> Sedoheptulose 7-phosphate + D-Glyceraldehyde 3-phosphate. Sedoheptulose 7-phosphate + D-Glyceraldehyde 3-phosphate <=> D-Ribose 5-phosphate + D-Xylulose 5-phosphate (R01641, EC 2.2.1.1). Catalysed by transketolase: L2BUCH2_00797.
7) Sedoheptulose 7-phosphate + D-Glyceraldehyde 3-phosphate <=> D-Erythrose 4-phosphate + D-Fructose 6-phosphate (R08575, EC 2.2.1.2). Catalysed by transaldolase: L2BUCH2_00318.
8) D-Erythrose 4-phosphate + D-Xylulose 5-phosphate <=> D-Fructose 6-phosphate + D-Glyceraldehyde 3-phosphate. D-Fructose 6-phosphate + D-Glyceraldehyde 3-phosphate <=> D-Erythrose 4-phosphate + D-Xylulose 5-phosphate (R01067, EC 2.2.1.1). Catalysed by transketolase: L2BUCH2_00797.
9) D-Fructose 6-phosphate <=> alpha-D-Glucose 6-phosphate. alpha-D-Glucose 6-phosphate <=> D-Fructose 6-phosphate (R13199, EC 5.3.1.9). Catalysed by glucose-6-phosphate isomerase: L2BUCH2_00391.
10) alpha-D-Glucose 6-phosphate <=> beta-D-Glucose 6-phosphate (R02739, EC 5.3.1.9). Catalysed by glucose-6-phosphate isomerase: L2BUCH2_00391.

## Reaction sequence 2
1) Glycerone phosphate <=> D-Glyceraldehyde 3-phosphate. D-Glyceraldehyde 3-phosphate <=> Glycerone phosphate (R01015, EC 5.3.1.1). Catalysed by triosephosphate isomerase (TIM): L2BUCH2_00337.
2) D-Glyceraldehyde 3-phosphate <=> 3-Phospho-D-glyceroyl phosphate. D-Glyceraldehyde 3-phosphate + Orthophosphate + NAD+ <=> 3-Phospho-D-glyceroyl phosphate + NADH + H+ (R01061, EC 1.2.1.12). Catalysed by glyceraldehyde 3-phosphate dehydrogenase (phosphorylating): L2BUCH2_00531.
3) 3-Phospho-D-glyceroyl phosphate <=> 3-Phospho-D-glycerate. ATP + 3-Phospho-D-glycerate <=> ADP + 3-Phospho-D-glyceroyl phosphate (R01512, EC 2.7.2.3). Catalysed by phosphoglycerate kinase: L2BUCH2_00732.
4) 3-Phospho-D-glycerate <=> 2-Phospho-D-glycerate. 2-Phospho-D-glycerate <=> 3-Phospho-D-glycerate (R01518, EC 5.4.2.11). Catalysed by 2,3-bisphosphoglycerate-dependent phosphoglycerate mutase: L2BUCH2_00762.
5) 2-Phospho-D-glycerate <=> Phosphoenolpyruvate. 2-Phospho-D-glycerate <=> Phosphoenolpyruvate + H2O (R00658, EC 4.2.1.11). Catalysed by enolase 1/2/3: L2BUCH2_00614.
6) Phosphoenolpyruvate => Pyruvate. ATP + Pyruvate <=> ADP + Phosphoenolpyruvate (R00200, EC 2.7.1.40). Catalysed by pyruvate kinase: L2BUCH2_00342.

## Reaction sequence 3
1) 2-Oxoglutarate + Enzyme N6-(lipoyl)lysine => [Dihydrolipoyllysine-residue succinyltransferase] S-succinyldihydrolipoyllysine. 2-Oxoglutarate + Thiamin diphosphate <=> 3-Carboxy-1-hydroxypropyl-ThPP + CO2 (R00621, EC 1.2.4.2). Catalysed by 2-oxoglutarate dehydrogenase E1 component: L2BUCH2_00056. Then: 3-Carboxy-1-hydroxypropyl-ThPP + Enzyme N6-(lipoyl)lysine <=> [Dihydrolipoyllysine-residue succinyltransferase] S-succinyldihydrolipoyllysine + Thiamin diphosphate (R03316, EC 1.2.4.2). Catalysed by 2-oxoglutarate dehydrogenase E1 component: L2BUCH2_00056. Alternatively: 2-Oxoglutarate + Enzyme N6-(lipoyl)lysine <=> [Dihydrolipoyllysine-residue succinyltransferase] S-succinyldihydrolipoyllysine + CO2 (R01700, EC 1.2.4.2). Catalysed by 2-oxoglutarate dehydrogenase E1 component: L2BUCH2_00056.
2) [Dihydrolipoyllysine-residue succinyltransferase] S-succinyldihydrolipoyllysine => Succinyl-CoA + Enzyme N6-(dihydrolipoyl)lysine. Succinyl-CoA + Enzyme N6-(dihydrolipoyl)lysine <=> CoA + [Dihydrolipoyllysine-residue succinyltransferase] S-succinyldihydrolipoyllysine (R02570, EC 2.3.1.61). Catalysed by 2-oxoglutarate dehydrogenase E2 component (dihydrolipoamide succinyltransferase): L2BUCH2_00057, L2BUCH2_00414.
3) Enzyme N6-(dihydrolipoyl)lysine => Enzyme N6-(lipoyl)lysine. Enzyme N6-(dihydrolipoyl)lysine + NAD+ <=> Enzyme N6-(lipoyl)lysine + NADH + H+ (R07618, EC 1.8.1.4). Catalysed by dihydrolipoyl dehydrogenase: L2BUCH2_00584.
4) Succinyl-CoA <=> Succinate. ATP + Succinate + CoA <=> ADP + Orthophosphate + Succinyl-CoA (R00405, EC 6.2.1.5). Catalysed by succinyl-CoA synthetase alpha subunit: L2BUCH2_00875; succinyl-CoA synthetase beta subunit: L2BUCH2_00874.
5) Succinate <=> Fumarate. Quinone + Succinate <=> Hydroquinone + Fumarate (R02164, EC 1.3.5.1). Catalysed by succinate dehydrogenase flavoprotein subunit: L2BUCH2_00619; succinate dehydrogenase iron-sulfur subunit: L2BUCH2_00618; succinate dehydrogenase cytochrome b subunit: L2BUCH2_00620.
6) Fumarate <=> (S)-Malate. (S)-Malate <=> Fumarate + H2O (R01082, EC 4.2.1.2). Catalysed by fumarate hydratase, class II: L2BUCH2_00912.
7) (S)-Malate <=> Oxaloacetate. (S)-Malate + NAD+ <=> Oxaloacetate + NADH + H+ (R00342, EC 1.1.1.37). Catalysed by malate dehydrogenase: L2BUCH2_00389.

## Reaction sequence 4 (genes listed for only part of it)
1) CO2 + D-Ribulose 1,5-bisphosphate => 3-Phospho-D-glycerate. Reaction R00024. No gene is listed for this step.
2) 3-Phospho-D-glycerate <=> 3-Phospho-D-glyceroyl phosphate. Reaction R01512 (L2BUCH2_00732), as in step 3 of reaction sequence 2.
3) 3-Phospho-D-glyceroyl phosphate <=> D-Glyceraldehyde 3-phosphate. Reaction R01061 (L2BUCH2_00531), as in step 2 of reaction sequence 2.
4) D-Glyceraldehyde 3-phosphate <=> Glycerone phosphate. Reaction R01015 (L2BUCH2_00337), as in step 1 of reaction sequence 2.
5) D-Glyceraldehyde 3-phosphate + Glycerone phosphate <=> D-Fructose 1,6-bisphosphate. D-Fructose 1,6-bisphosphate <=> Glycerone phosphate + D-Glyceraldehyde 3-phosphate (R01068, EC 4.1.2.13). Catalysed by fructose-bisphosphate aldolase, class I: L2BUCH2_00218.
6) D-Fructose 1,6-bisphosphate => D-Fructose 6-phosphate. Reaction R00762. No gene is listed for this step.
7) D-Fructose 6-phosphate + D-Glyceraldehyde 3-phosphate <=> D-Erythrose 4-phosphate + D-Xylulose 5-phosphate. Reaction R01067 (L2BUCH2_00797), as in step 8 of reaction sequence 1.
8) D-Erythrose 4-phosphate + Glycerone phosphate => Sedoheptulose 1,7-bisphosphate. Sedoheptulose 1,7-bisphosphate <=> Glycerone phosphate + D-Erythrose 4-phosphate (R01829, EC 4.1.2.13). Catalysed by fructose-bisphosphate aldolase, class I: L2BUCH2_00218.
9) From the product of step 7: D-Erythrose 4-phosphate + D-Fructose 6-phosphate <=> Sedoheptulose 7-phosphate + D-Glyceraldehyde 3-phosphate. Reaction R08575 (L2BUCH2_00318), as in step 7 of reaction sequence 1.
10) From the product of step 8: Sedoheptulose 1,7-bisphosphate => Sedoheptulose 7-phosphate. Reaction R01845. No gene is listed for this step.
11) Sedoheptulose 7-phosphate + D-Glyceraldehyde 3-phosphate <=> D-Ribose 5-phosphate + D-Xylulose 5-phosphate. Reaction R01641 (L2BUCH2_00797), as in step 6 of reaction sequence 1.
12) D-Ribose 5-phosphate <=> D-Ribulose 5-phosphate. Reaction R01056 (L2BUCH2_00216), as in step 5 of reaction sequence 1.
13) From the product of step 11: D-Xylulose 5-phosphate <=> D-Ribulose 5-phosphate. Reaction R01529 (L2BUCH2_00123), as in step 4 of reaction sequence 1.
14) D-Ribulose 5-phosphate => D-Ribulose 1,5-bisphosphate. Reaction R01523. No gene is listed for this step.

## Further reactions
  Acetyl-CoA => Malonyl-CoA. ATP + Acetyl-CoA + HCO3- <=> ADP + Orthophosphate + Malonyl-CoA (R00742, EC 6.4.1.2). Catalysed by acetyl-CoA carboxylase, biotin carboxylase subunit: L2BUCH2_00126; acetyl-CoA carboxylase carboxyl transferase subunit alpha: L2BUCH2_00270; acetyl-CoA carboxylase carboxyl transferase subunit beta: L2BUCH2_00298; acetyl-CoA carboxylase biotin carboxyl carrier protein: L2BUCH2_00125.
  D-Fructose 6-phosphate => D-Fructose 1,6-bisphosphate. ATP + D-Fructose 6-phosphate <=> ADP + D-Fructose 1,6-bisphosphate (R00756, EC 2.7.1.11). Catalysed by 6-phosphofructokinase 1: L2BUCH2_00206.
  Glycine => L-Serine. 5,10-Methylenetetrahydrofolate + Glycine + H2O <=> Tetrahydrofolate + L-Serine (R00945, EC 2.1.2.1). Catalysed by glycine hydroxymethyltransferase: L2BUCH2_00450.
  Glycine => Ammonia. Glycine + Tetrahydrofolate + NAD+ <=> 5,10-Methylenetetrahydrofolate + Ammonia + CO2 + NADH + H+ (R01221, EC 1.4.1.27). Catalysed by dihydrolipoyl dehydrogenase: L2BUCH2_00584; glycine cleavage system H protein: L2BUCH2_00287.
  10-Formyltetrahydrofolate => 5,10-Methenyltetrahydrofolate. 5,10-Methenyltetrahydrofolate + H2O <=> 10-Formyltetrahydrofolate + H+ (R01655, EC 3.5.4.9). Catalysed by methylenetetrahydrofolate dehydrogenase (NADP+) / methenyltetrahydrofolate cyclohydrolase: L2BUCH2_00081.
  5,10-Methenyltetrahydrofolate => 5,10-Methylenetetrahydrofolate. 5,10-Methylenetetrahydrofolate + NADP+ <=> 5,10-Methenyltetrahydrofolate + NADPH (R01220, EC 1.5.1.5). Catalysed by methylenetetrahydrofolate dehydrogenase (NADP+) / methenyltetrahydrofolate cyclohydrolase: L2BUCH2_00081.
  Dihydrolipoylprotein => Lipoylprotein. Dihydrolipoylprotein + NAD+ <=> Lipoylprotein + NADH + H+ (R03815, EC 1.8.1.4). Catalysed by dihydrolipoyl dehydrogenase: L2BUCH2_00584.
  Pyruvate => Acetyl-CoA. Pyruvate + CoA + NAD+ <=> Acetyl-CoA + CO2 + NADH + H+ (R00209, EC 1.2.1.104). Catalysed by pyruvate dehydrogenase E1 component subunit alpha: L2BUCH2_00250; pyruvate dehydrogenase E1 component subunit beta: L2BUCH2_00251; dihydrolipoyl dehydrogenase: L2BUCH2_00584; pyruvate dehydrogenase E2 component (dihydrolipoyllysine-residue acetyltransferase): L2BUCH2_00252.
  2-Oxoglutarate => Succinyl-CoA. 2-Oxoglutarate + CoA + NAD+ <=> Succinyl-CoA + CO2 + NADH + H+ (R08549, EC 1.2.1.105). Catalysed by 2-oxoglutarate dehydrogenase E1 component: L2BUCH2_00056; dihydrolipoyl dehydrogenase: L2BUCH2_00584; 2-oxoglutarate dehydrogenase E2 component (dihydrolipoamide succinyltransferase): L2BUCH2_00057, L2BUCH2_00414.
  alpha-D-Glucose 6-phosphate <=> beta-D-Fructose 6-phosphate (R02740, EC 5.3.1.9). Catalysed by glucose-6-phosphate isomerase: L2BUCH2_00391.

The pathway described above: Carbon metabolism - Chlamydia trachomatis L2b/UCH-2
KEGG pathway ctru01200
Class: Pathway map

Carbon metabolism is the most basic aspect of life. This map presents an overall view of central carbon metabolism, where the number of carbons is shown for each compound denoted by a circle, excluding a cofactor (CoA, CoM, THF, or THMPT) that is replaced by an asterisk. The map contains carbon utilization pathways of glycolysis (map00010), pentose phosphate pathway (map00030), and citrate cycle (map00020), and six known carbon fixation pathways (map00710 and map00720) as well as some pathways of methane metabolism (map00680). The six carbon fixation pathways are: (1) reductive pentose phosphate cycle (Calvin cycle) in plants and cyanobacteria that perform oxygenic photosynthesis, (2) reductive citrate cycle in photosynthetic green sulfur bacteria and some chemolithoautotrophs, (3) 3-hydroxypropionate bi-cycle in photosynthetic green nonsulfur bacteria, two variants of 4-hydroxybutyrate pathways in Crenarchaeota called (4) hydroxypropionate-hydroxybutyrate cycle and (5) dicarboxylate-hydroxybutyrate cycle, and (6) reductive acetyl-CoA pathway in methanogenic bacteria.

## Modules complete in this genome
  Citrate cycle, second carbon oxidation, 2-oxoglutarate => oxaloacetate (M00011)
  Glycolysis, core module involving three-carbon compounds (M00002)
  Pentose phosphate pathway (Pentose phosphate cycle) (M00004)
  Pentose phosphate pathway, oxidative phase, glucose-6P => ribulose-5P (M00006)
  Pentose phosphate pathway, non-oxidative phase, fructose-6P => ribose-5P (M00007)
  Pyruvate oxidation, pyruvate => acetyl-CoA (M00307)
